# Cardiolipin Biosynthesis CL(i-12:0/14:0/i-21:0/25:0) (SMP0231251)

Organism: Homo sapiens
Category: Metabolite Pathway / Metabolic

## Description
Cardiolipin (CL) is an important component of the inner mitochondrial membrane where it constitutes about 20% of the total lipid composition. It is essential for the optimal function of numerous enzymes that are involved in mitochondrial energy metabolism (Wikipedia). Cardiolipin biosynthesis occurs mainly in the mitochondria, but there also exists an alternative synthesis route for CDP-diacylglycerol that takes place in the endoplasmic reticulum. This second route may supplement this pathway. All membrane-localized enzymes are coloured dark green in the image. First, dihydroxyacetone phosphate (or glycerone phosphate) from glycolysis is used by the cytosolic enzyme glycerol-3-phosphate dehydrogenase [NAD(+)] to synthesize sn-glycerol 3-phosphate. Second, the mitochondrial outer membrane enzyme glycerol-3-phosphate acyltransferase esterifies an acyl-group to the sn-1 position of sn-glycerol 3-phosphate to form 1-acyl-sn-glycerol 3-phosphate (lysophosphatidic acid or LPA). Third, the enzyme 1-acyl-sn-glycerol-3-phosphate acyltransferase converts LPA into phosphatidic acid (PA or 1,2-diacyl-sn-glycerol 3-phosphate) by esterifying an acyl-group to the sn-2 position of the glycerol backbone. PA is then transferred to the inner mitochondrial membrane to continue cardiolipin synthesis. Fourth, magnesium-dependent phosphatidate cytidylyltransferase catalyzes the conversion of PA into CDP-diacylglycerol. Fifth, CDP-diacylglycerol--glycerol-3-phosphate 3-phosphatidyltransferase synthesizes phosphatidylglycerophosphate (PGP). Sixth, phosphatidylglycerophosphatase and protein-tyrosine phosphatase dephosphorylates PGP to form phosphatidylglycerol (PG). Last, cardiolipin synthase catalyzes the synthesis of cardiolipin by transferring a phosphatidyl group from a second CDP-diacylglycerol to PG. It requires a divalent metal cation cofactor.

## Reactions among these elements
1. Dihydroxyacetone phosphate + NADH => Glycerol 3-phosphate + NAD; catalysed by Glycerol-3-phosphate dehydrogenase [NAD(+)], cytoplasmic (GPD1)
2. Isododecanoyl-CoA + Glycerol 3-phosphate => Coenzyme A + LysoPA(i-12:0/0:0); catalysed by Glycerol-3-phosphate acyltransferase (GPAM)

## Proteins
Glycerol-3-phosphate dehydrogenase [NAD(+)], cytoplasmic (GPD1, P21695); 1-Acyl-sn-glycerol-3-phosphate acyltransferase epsilon (AGPAT5, Q9NUQ2); Phosphatidate cytidylyltransferase 2 (CDS2, O95674); CDP-diacylglycerol--glycerol-3-phosphate 3-phosphatidyltransferase, mitochondrial (PGS1, Q32NB8); Phosphatidylglycerophosphatase and protein-tyrosine phosphatase 1 (PTPMT1, Q8WUK0); Cardiolipin synthase (CRLS1, Q9UJA2); Glycerol-3-phosphate acyltransferase

## Genes in the diagram
GPAM

## Metabolites
Coenzyme A; Cytidine monophosphate; Cytidine triphosphate; Dihydroxyacetone phosphate; Glycerol 3-phosphate; Hydrogen Ion; Isododecanoyl-CoA; LysoPA(i-12:0/0:0); NAD; NADH; PG(16:0/16:0); Phosphate; Pyrophosphate; Tetradecanoyl-CoA ; Water

## References
PMID 16678169, PMID 21173190, PMID 22409430, PMID 16460752, PMID 24549054, PMID 7772607, PMID 14702039, PMID 17974005